# Biosynthesis of unsaturated fatty acids - Microbulbifer sp. GL-2
KEGG pathway micz01040
Organism: Microbulbifer sp. GL-2 (Prokaryotes > Bacteria > other Gammaproteobacteria > Microbulbifer)
The steps and any description are KEGG's general ones. This genome's genes are matched to them by orthology.
Class: Metabolism > Lipid metabolism

Reactions:
  Palmitoyl-CoA => Hexadecanoic acid. Palmitoyl-CoA + H2O <=> CoA + Hexadecanoic acid (R01274, EC 3.1.2.2, 3.1.2.20, 3.1.2.-). Catalysed by acyl-CoA thioesterase I: tesA (GL2_26150); acyl-CoA thioesterase II: tesB (GL2_34540); acyl-CoA thioesterase: GL2_14250.
  Stearoyl-CoA => Oleoyl-CoA. Stearoyl-CoA + 2 Ferrocytochrome b5 + Oxygen + 2 H+ <=> Oleoyl-CoA + 2 Ferricytochrome b5 + 2 H2O (R02222, EC 1.14.19.1). Catalysed by stearoyl-CoA desaturase (Delta-9 desaturase): GL2_03920.
  Palmitoyl-CoA => Palmitoleoyl-CoA. Palmitoyl-CoA + 2 Ferrocytochrome b5 + Oxygen + 2 H+ <=> Palmitoleoyl-CoA + 2 Ferricytochrome b5 + 2 H2O (R12173, EC 1.14.19.1). Catalysed by stearoyl-CoA desaturase (Delta-9 desaturase): GL2_03920.
